A KEGG organism pathway
Organism: Methanobacterium formicicum DSM1535 (Prokaryotes > Archaea > Methanobacteriota > Methanobacterium)
The steps and any description are KEGG's general ones. This genome's genes are matched to them by orthology.
Only part of this genome's gene assignments is listed here.

Reactions:
Enzyme N6-(dihydrolipoyl)lysine <=> Enzyme N6-(lipoyl)lysine. Enzyme N6-(dihydrolipoyl)lysine + NAD+ <=> Enzyme N6-(lipoyl)lysine + NADH + H+ (R07618, EC 1.8.1.4). Catalysed by dihydrolipoyl dehydrogenase: DSM1535_0195.
Dihydrolipoylprotein <=> Lipoylprotein. Dihydrolipoylprotein + NAD+ <=> Lipoylprotein + NADH + H+ (R03815, EC 1.8.1.4). Catalysed by dihydrolipoyl dehydrogenase: DSM1535_0195.

Name of this pathway: Lipoic acid metabolism - Methanobacterium formicicum DSM1535
KEGG pathway mfi00785
Class: Metabolism > Metabolism of cofactors and vitamins

Modules complete in this genome:
Pyruvate oxidation, pyruvate => acetyl-CoA (M00307)
